One subsystem of AGORA2 Salmonella enterica subsp enterica serovar Enteritidis str 20037, a genome-scale metabolic model of Salmonella enterica subsp enterica serovar Enteritidis str 20037, version 2.01: 37 reactions and 37 genes.

- Aldophosphamide + H+ + NADH ⇌ Alcophosphamide + NAD+ in the cytosol. alcophosphamide:NAD+ oxidoreductase, encoded by SE20037_RS46810 or WP_000864924.1 or SE20037_RS25705 or WP_001708525.1 or SE20037_RS40170.
- H2O + NAD+ + o-Formylbenzoic acid ⇌ 2 H+ + NADH + Phthalate in the cytosol. 2-carboxybenzaldehyde dehydrogenase, encoded by SE20037_RS43170 or WP_000799940.1 or WP_001289141.1.
- Cyclohexylamine + H2O + O2 → Cyclohexanone + Hydrogen peroxide + Ammonium in the cytosol. Cyclohexylamine:oxygen oxidoreductase (deaminating), encoded by SE20037_RS41950 or WP_000989184.1.
- 6-Oxohexanoate + H+ ⇌ Cyclohexan-1,2-dione + H2O in the cytosol. cyclohexane-1,2-dione acylhydrolase (decyclizing), encoded by SE20037_RS44710.
- Cyanohydrin ⇌ hydrogen cyanide + Ketone in the cytosol. Cyanohydrin benzaldehyde-lyase, encoded by WP_001186140.1.
- cis-2-Chlorodienelactone ⇌ trans-2-Chlorodienelactone in the cytosol. cis-2-Chloro-4-carboxymethylenebut-2-en-1,4-olide cis-trans-isomerase, encoded by SE20037_RS44705.
- cis-3-Chloro-2-propene-1-ol + NAD+ ⇌ cis-3-Chloroallyl aldehyde + H+ + NADH in the cytosol. cis-3-Chloro-2-propene-1-ol:NAD+ oxidoreductase, encoded by SE20037_RS46810 or WP_000864924.1 or WP_001708525.1 or SE20037_RS25705 or SE20037_RS40170.
- Cephalosporin C + H2O ⇌ Acetate + Deacetylcephalosporin C + H+ in the cytosol. Cephalosporin-C acetylhdrolase, encoded by WP_000213959.1.
- 2,2-Dialkylglycine + 2 H+ + Pyruvate ⇌ L-alanine + CO2 + Dialkyl ketone in the cytosol. 2,2-Dialkylglycine carboxylyase(amino-transferring), encoded by WP_000780208.1.
- 3,4-Dichloroaniline + Malonyl-CoA ⇌ N-(3,4-Dichlorophenyl)-malonamate + CoA in the cytosol. Malonyl-CoA:3,4-dichloroaniline N-malonyltransferase, encoded by SE20037_RS35515 or WP_000200329.1.
- Dichloromethane + H2O ⇌ 2 Hydrochloric Acid + formaldehyde in the cytosol. Dichloromethane chloride-lyase (chloride-hydrolysing), encoded by SE20037_RS41560 or SE20037_RS25945 or WP_001708418.1.
- formaldehyde + Mycothiol + NAD+ ⇌ H+ + NADH + S-Formylmycothiol in the cytosol. formaldehyde:NAD+ oxidoreductase (mycothiol-formylating), encoded by SE20037_RS43170 or WP_000799940.1 or WP_001289141.1.
- 5,6-Dihydro-5-fluorouracil + H2O ⇌ alpha-Fluoro-beta-ureidopropionic acid + H+ in the cytosol. 5,6-dihydro-5-fluorouracil amidohydrolase, encoded by SE20037_RS33250.
- 5-Deoxy-5-fluorocytidine + H2O + H+ ⇌ 5-Deoxy-5-fluorouridine + Ammonium in the cytosol. 5-deoxy-5-fluorocytidine aminohydrolase, encoded by SE20037_RS47575.
- H2O + N-Formimino-L-aspartate ⇌ N-Formyl-L-aspartate + Ammonium in the cytosol. N-Formimino-L-aspartate iminohydrolase, encoded by SE20037_RS36885.
- 5-Fluorodeoxyuridine + ATP ⇌ 5-Fluorodeoxyuridine monophosphate + ADP in the cytosol. ATP:5-fluorodeoxyuridine 5-phosphotransferase, encoded by WP_001173663.1.
- 5-Fluorouridine + ATP ⇌ 5-Fluorouridine monophosphate + ADP in the cytosol. ATP:5-fluorouridine 5-phosphotransferase, encoded by WP_001677413.1 or SE20037_RS33745.
- 5-Fluorouracil + H+ + 5-Phospho-alpha-D-ribose 1-diphosphate ⇌ 5-Fluorouridine monophosphate + Diphosphate in the cytosol. 5-fluorouridine monophosphate:diphosphate phospho-alpha-D-ribosyl-transferase, encoded by SE20037_RS32210 or WP_000334205.1.
- ATP + Guanidinoethyl methyl phosphate ⇌ ADP + H+ + N-Phosphoguanidinoethyl methyl phosphate in the cytosol. ATP:guanidinoethyyl-methyl-phosphate phosphotransferase, encoded by WP_000529555.1 or SE20037_RS33375.
- Chloral Hydrate + H+ + NADH → Trichloroethanol + H2O + NAD+ in the cytosol. Trichloroethanol:NAD+ Oxidoreductase (EC 1.1.1.1), encoded by WP_001708525.1 or SE20037_RS25705 or SE20037_RS40170 or SE20037_RS46810 or WP_000864924.1.
- 2-Hydroxy-4-hydroxymethyl-benzaldehyde + H2O + NAD+ ⇌ 4-Hydroxymethylsalicylate + 2 H+ + NADH in the cytosol. 4-Hydroxymethylsalicylaldehyde: NAD+ Oxidoreductase, encoded by SE20037_RS43170 or WP_001289141.1 or WP_000799940.1.
- 1-Hydroxy-2-naphthaldehyde + H2O + NAD+ ⇌ 1-Hydroxy-2-naphthoate + 2 H+ + NADH in the cytosol. 1-Hydroxy-2-naphthaldehyde: NAD+ Oxidoreductase, encoded by WP_000799940.1 or WP_001289141.1 or SE20037_RS43170.
- 6-Oxo-2-hydroxycyclohexane-1-carboxyl-CoA + H2O ⇌ 3-Hydroxypimelyl-CoA + H+ in the cytosol. 2-hydroxy-6-oxocyclohexane-1-carbonyl-CoA hydrolase (decyclizing), encoded by SE20037_RS39860 or WP_000425484.1.
- 4-Hydroxy-5-phenyltetrahydro-1,3-oxazin-2-one + NAD+ ⇌ 5-Phenyl-1,3-oxazinane-2,4-dione + H+ + NADH in the cytosol. 4-hydroxy-5-phenyltetrahydro-1,3-oxazin-2-one:NAD+ oxidoreductase, encoded by SE20037_RS40170 or SE20037_RS25705 or WP_001708525.1 or WP_000864924.1 or SE20037_RS46810.
- 3-Isopropylbut-3-enoyl-CoA + H2O ⇌ 3-Isopropylbut-3-enoic acid + CoA + 2 H+ in the cytosol. 3-Isopropylbut-3-enoyl-CoA thioesterase, encoded by SE20037_RS39860 or WP_000425484.1.
- 2-Oxocyclohexane-1-carbonyl-CoA + H2O ⇌ 2 H+ + Pimeloyl-CoA in the cytosol. 2-Ketocyclohexane-1-carboxyl-CoA Hydrolase, encoded by SE20037_RS39860 or WP_000425484.1.
- ATP + Deoxy-5-methylcytidylate ⇌ 5-Methyldeoxycytidine diphosphate + ADP in the cytosol. ATP:5-methyldeoxycytidine-5-phosphate phosphotransferase, encoded by WP_000224567.1.
- H2O + 2-Hydroxy-3-methylbenzaldehyde + NAD+ ⇌ 3-Methylsalicylate + 2 H+ + NADH in the cytosol. 3-Methylsalicylaldehyde: NAD+ Oxidoreductase, encoded by SE20037_RS43170 or WP_000799940.1 or WP_001289141.1.
- 1-Naphthaldehyde + H2O + NAD+ ⇌ alpha-Naphthoic acid + 2 H+ + NADH in the cytosol. 1-Naphthaldehyde: NAD+ Oxidoreductase, encoded by SE20037_RS43170 or WP_001289141.1 or WP_000799940.1.
- 2-Naphthaldehyde + H2O + NAD+ ⇌ beta-Naphthoic acid + 2 H+ + NADH in the cytosol. 2-Naphthaldehyde: NAD+ Oxidoreductase, encoded by SE20037_RS43170 or WP_000799940.1 or WP_001289141.1.
- H2O + Penicillin ⇌ H+ + Penicilloic acid in the cytosol. Penicillin hydrolase, encoded by SE20037_RS33250.
- H2O + Penicillin G → Benzylpenicilloic acid + H+ in the cytosol. Penicillin G Hydrolase, encoded by SE20037_RS33250.
- H2O + Paraoxon ⇌ 4-nitrophenolate + Diethylphosphoric acid + H+ in the cytosol. Paraoxon Hydrolase, encoded by WP_001675137.1 or SE20037_RS43610.
- H2O + Parathion ⇌ 4-nitrophenolate + Diethylthiophosphoric acid + H+ in the cytosol. Parathion Hydrolase, encoded by WP_001675137.1 or SE20037_RS43610.
- 2-Phenyl-1,3-propanediol monocarbamate + NAD+ ⇌ 3-Carbamoyl-2-phenylpropionaldehyde + H+ + NADH in the cytosol. 2-phenyl-1,3-propanediol monocarbamate:NAD+ oxidoreductase, encoded by SE20037_RS46810 or WP_000864924.1 or WP_001708525.1 or SE20037_RS25705 or SE20037_RS40170.
- NAD+ + trans-3-Chloro-2-propene-1-ol ⇌ H+ + NADH + trans-3-Chloroallyl aldehyde in the cytosol. trans-3-Chloro-2-propene-1-ol:NAD+ oxidoreductase, encoded by SE20037_RS46810 or WP_000864924.1 or SE20037_RS25705 or WP_001708525.1 or SE20037_RS40170.
- ATP + Viomycin ⇌ ADP + H+ + O-Phosphoviomycin in the cytosol. ATP:viomycin O-phosphotransferase, encoded by SE20037_RS35565 or WP_000002900.1.

Genes: SE20037_RS46810, WP_000864924.1, SE20037_RS25705, WP_001708525.1, SE20037_RS40170, SE20037_RS43170, WP_000799940.1, WP_001289141.1, SE20037_RS41950, WP_000989184.1, SE20037_RS44710, WP_001186140.1, SE20037_RS44705, WP_000213959.1, WP_000780208.1, SE20037_RS35515, WP_000200329.1, SE20037_RS41560, SE20037_RS25945, WP_001708418.1, SE20037_RS33250, SE20037_RS47575, SE20037_RS36885, WP_001173663.1, WP_001677413.1, SE20037_RS33745, SE20037_RS32210, WP_000334205.1, WP_000529555.1, SE20037_RS33375, SE20037_RS39860, WP_000425484.1, WP_000224567.1, WP_001675137.1, SE20037_RS43610, SE20037_RS35565, WP_000002900.1

Subsystem: Xenobiotics metabolism